# Cardiolipin Biosynthesis CL(a-13:0/i-19:0/i-13:0/i-15:0)[rac] (SMP0467839)

Organism: Homo sapiens
Category: Metabolite Pathway / Metabolic

## Description
Cardiolipin (CL) is an important component of the inner mitochondrial membrane where it constitutes about 20% of the total lipid composition. It is essential for the optimal function of numerous enzymes that are involved in mitochondrial energy metabolism (Wikipedia). Cardiolipin biosynthesis occurs mainly in the mitochondria, but there also exists an alternative synthesis route for CDP-diacylglycerol that takes place in the endoplasmic reticulum. This second route may supplement this pathway. All membrane-localized enzymes are coloured dark green in the image. First, dihydroxyacetone phosphate (or glycerone phosphate) from glycolysis is used by the cytosolic enzyme glycerol-3-phosphate dehydrogenase [NAD(+)] to synthesize sn-glycerol 3-phosphate. Second, the mitochondrial outer membrane enzyme glycerol-3-phosphate acyltransferase esterifies an acyl-group to the sn-1 position of sn-glycerol 3-phosphate to form 1-acyl-sn-glycerol 3-phosphate (lysophosphatidic acid or LPA). Third, the enzyme 1-acyl-sn-glycerol-3-phosphate acyltransferase converts LPA into phosphatidic acid (PA or 1,2-diacyl-sn-glycerol 3-phosphate) by esterifying an acyl-group to the sn-2 position of the glycerol backbone. PA is then transferred to the inner mitochondrial membrane to continue cardiolipin synthesis. Fourth, magnesium-dependent phosphatidate cytidylyltransferase catalyzes the conversion of PA into CDP-diacylglycerol. Fifth, CDP-diacylglycerol--glycerol-3-phosphate 3-phosphatidyltransferase synthesizes phosphatidylglycerophosphate (PGP). Sixth, phosphatidylglycerophosphatase and protein-tyrosine phosphatase dephosphorylates PGP to form phosphatidylglycerol (PG). Last, cardiolipin synthase catalyzes the synthesis of cardiolipin by transferring a phosphatidyl group from a second CDP-diacylglycerol to PG. It requires a divalent metal cation cofactor.

## References
PMID 16678169, PMID 21173190, PMID 22409430, PMID 16460752, PMID 24549054, PMID 7772607, PMID 14702039, PMID 17974005